One subsystem of AGORA2 Yersinia pseudotuberculosis IP 32953, a genome-scale metabolic model of Yersinia pseudotuberculosis IP 32953, version 2.01: 35 reactions and 50 genes.

reaction | equation | compartment | EC | gene rule | PMID
6-phospho-beta-glucosidase | H2O + Salicin 6-phosphate → 2-(Hydroxymethyl)phenol + D-Glucose 6-phosphate | cytosol | 3.2.1.86 | WP_011193227.1 or EL213_RS13620 [WP_002208842.1] or BZ17_RS06755 | -
alpha-D-Glucose 6-phosphate ketol-isomerase | D-Glucose 6-phosphate ⇌ beta-D-glucose 6-phosphate | cytosol | 5.3.1.9 | pgi [WP_002212085.1] or BZ17_RS15540 | -
beta-D-Glucose 6-phosphate ketol-isomerase | beta-D-glucose 6-phosphate ⇌ D-Fructose 6-phosphate | cytosol | 5.3.1.9 | BZ17_RS15540 or pgi [WP_002212085.1] | -
Phosphofructokinase | ATP + D-Fructose 6-phosphate → ADP + D-Fructose 1,6-bisphosphate + H+ | cytosol | 2.7.1.11 | 273123.1.217_22.peg | -
Fructose-Bisphosphate Aldolase | D-Fructose 1,6-bisphosphate ⇌ Dihydroxyacetone phosphate + Glyceraldehyde 3-phosphate | cytosol | 4.1.2.13 | 273123.1.3863_5.peg | -
Triose-Phosphate Isomerase | Dihydroxyacetone phosphate ⇌ Glyceraldehyde 3-phosphate | cytosol | 5.3.1.1 | 273123.1.225_45.peg | -
Glyceraldehyde-3-Phosphate Dehydrogenase | Glyceraldehyde 3-phosphate + NAD+ + phosphate ⇌ 3-Phospho-D-glyceroyl phosphate + H+ + NADH | cytosol | 1.2.1.12, 1.2.1.59 | - | -
Acylphosphatase | 3-Phospho-D-glyceroyl phosphate + H2O → 3-Phospho-D-glycerate + H+ + phosphate | cytosol | 3.6.1.7 | BZ17_RS05825 | -
Phosphoglycerate Kinase | 3-Phospho-D-glycerate + ATP ⇌ 3-Phospho-D-glyceroyl phosphate + ADP | cytosol | 2.7.2.3 | 273123.1.3864_30.peg | -
Diphosphoglyceromutase | 3-Phospho-D-glyceroyl phosphate ⇌ 2,3-bisphosphonato-D-glycerate(5-) + H+ | cytosol | 5.4.2.4 | BZ17_RS21565 or BZ17_RS08300 | -
Phosphoglycerate Mutase | D-Glycerate 2-phosphate ⇌ 3-Phospho-D-glycerate | cytosol | 5.4.2.1, 5.4.2.11, 5.4.2.12 | 273123.1.1473_33.peg or 273123.1.201_34.peg or 273123.1.806_33.peg | -
Fructose-Bisphosphatase | D-Fructose 1,6-bisphosphate + H2O → D-Fructose 6-phosphate + phosphate | cytosol | 3.1.3.11 | 273123.1.229_10.peg or 273123.1.648_8.peg | -
Glucose-6-Phosphate Isomerase | D-Glucose 6-phosphate ⇌ D-Fructose 6-phosphate | cytosol | 5.3.1.9 | 273123.1.4380_27.peg | -
Phosphoglucomutase | D-Glucose 1-phosphate ⇌ D-Glucose 6-phosphate | cytosol | 5.4.2.2, 5.4.2.5, 5.4.2.8 | BZ17_RS19445 | -
Salicin 6 phosphate glucohydrolase | H2O + Salicin 6-phosphate → 2-(Hydroxymethyl)phenol + beta-D-glucose 6-phosphate | cytosol | 3.2.1.86 | (BZ17_RS06755 or EL213_RS13620 [WP_002208842.1] or WP_011193227.1) or (WP_011193227.1 or EL213_RS13620 [WP_002208842.1] or BZ17_RS06755) | -
Arbutin 6-phosphate glucohydrolase | Arbutin 6-phosphate + H2O → D-Glucose 6-phosphate + Hydroquinone | cytosol | 3.2.1.86 | WP_011193227.1 or EL213_RS13620 [WP_002208842.1] or BZ17_RS06755 | -
Arbutin 6-phosphate glucohydrolase | Arbutin 6-phosphate + H2O → beta-D-glucose 6-phosphate + Hydroquinone | cytosol | 3.2.1.86 | (WP_011193227.1 or EL213_RS13620 [WP_002208842.1] or BZ17_RS06755) or (EL213_RS13620 [WP_002208842.1] or WP_011193227.1 or BZ17_RS06755) | -
alcohol dehydrogenase (ethanol) | Ethanol + NAD+ ⇌ Acetaldehyde + H+ + NADH | cytosol | 1.1.1.1, 1.1.1.71 | (EL213_RS07395 [WP_024063275.1] or EL213_RS01195 [WP_011193221.1] or BZ17_RS02385) or (BZ17_RS02385 or EL213_RS01195 [WP_011193221.1] or EL213_RS07395 [WP_024063275.1]) | -
Aldehyde Dehydrogenase (Acetaldehyde, NAD) | Acetaldehyde + H2O + NAD+ → Acetate + 2 H+ + NADH | cytosol | 1.2.1.3, 1.2.1.5 | exaC [WP_011192485.1] or BZ17_RS01910 or EL213_RS13445 [WP_011192024.1] or gapA [WP_002224141.1] | -
Acetyl Coenzyme A Synthetase | Acetate + ATP + CoA → Acetyl-CoA + AMP + Diphosphate | cytosol | 6.2.1.1 | acs [WP_011191563.1] or BZ17_RS12050 | -
pyruvate dehydrogenase (dihydrolipoamide) reversible | S-Acetyldihydrolipoamide + CoA ⇌ Acetyl-CoA + dihydrolipoamide | cytosol | 2.3.1.12 | BZ17_RS09895 | -
pyruvate dehydrogenase (dihydrolipoamide dehydrogenase) | dihydrolipoamide + NAD+ → H+ + lipoamide + NADH | cytosol | 1.8.1.4 | BZ17_RS13180 or BZ17_RS09890 | -
aldehyde dehydrogenase D glyceraldehyde NAD | D-Glyceraldehyde + H2O + NAD+ → D-glycerate + 2 H+ + NADH | cytosol | - | exaC [WP_011192485.1] or BZ17_RS01910 or EL213_RS13445 [WP_011192024.1] or gapA [WP_002224141.1] | -
6-phospho-beta-glucosidase | 6-Phospho-beta-D-glucosyl-(1,4)-D-glucose + H2O → D-Glucose 6-phosphate + D-glucose | cytosol | 3.2.1.86 | (BZ17_RS06755 or EL213_RS13620 [WP_002208842.1] or WP_011193227.1) or (EL213_RS13620 [WP_002208842.1] or WP_011193227.1 or BZ17_RS06755) | -
aldose 1-epimerase (glucose), reversible | beta D-glucose ⇌ D-glucose | cytosol | 5.1.3.3 | BZ17_RS07415 or BZ17_RS07400 | -
Hexokinase (D-Glucose:ATP) | ATP + D-glucose → ADP + D-Glucose 6-phosphate + H+ | cytosol | 2.7.1.1, 2.7.1.2 | BZ17_RS20625 or glk [WP_002211615.1] | -
Enolase | D-Glycerate 2-phosphate ⇌ H2O + Phosphoenolpyruvate | cytosol | 4.2.1.11 | 273123.1.995_3.peg | -
Pyruvate Kinase | ADP + H+ + Phosphoenolpyruvate → ATP + Pyruvate | cytosol | 2.7.1.40 | 273123.1.2516_36.peg or 273123.1.2821_36.peg | -
L-Lactate Dehydrogenase | L-lactate + NAD+ ⇌ H+ + NADH + Pyruvate | cytosol | 1.1.1.27 | BZ17_RS05215 or BZ17_RS05215 | -
phosphoenolpyruvate synthase | ATP + H2O + Pyruvate → AMP + 2 H+ + Phosphoenolpyruvate + phosphate | cytosol | 2.7.9.2 | BZ17_RS01265 or ppsA [WP_002211813.1] | -
fructose-1-phosphate kinase | ATP + D-Fructose 1-phosphate → ADP + D-Fructose 1,6-bisphosphate + H+ | cytosol | 2.7.1.56 | (unknown gene and (fruK [WP_002208798.1] or BZ17_RS06540)) or (WP_011191950.1 or BZ17_RS07410) | -
glucose-1-phosphate adenylyltransferase | ATP + D-Glucose 1-phosphate + H+ → ADP alpha-D-glucoside(2-) + Diphosphate | cytosol | 2.7.7.27 | (WP_011193249.1 or BZ17_RS14795) and unknown gene | -
ATPD-glucose 6-phosphotransferase | ATP + beta D-glucose → ADP + beta-D-glucose 6-phosphate + H+ | cytosol | 2.7.1.1 | BZ17_RS20625 or glk [WP_002211615.1] | -
3-Phospho-D-erythronate hydro-lyase | 3-Phospho-D-erythronate ⇌ H2O + Phosphoenol-4-deoxy-3-tetrulosonate | cytosol | - | WP_011192654.1 or BZ17_RS21370 | -
Phosphofructokinase | ATP + D-Tagatose 6-phosphate → ADP + H+ + D-Tagatose 1,6-biphosphate | cytosol | 2.7.1.11 | ((BZ17_RS06540 or fruK [WP_002208798.1]) and unknown gene) or BZ17_RS13420 or (WP_011191950.1 or BZ17_RS07410) | -

Genes: WP_011193227.1, EL213_RS13620, BZ17_RS06755, acs, BZ17_RS12050, BZ17_RS05825, EL213_RS07395, EL213_RS01195, BZ17_RS02385, exaC, BZ17_RS01910, EL213_RS13445, gapA, BZ17_RS21565, BZ17_RS08300, 273123.1.995_3.peg, 273123.1.3863_5.peg, 273123.1.229_10.peg, 273123.1.648_8.peg, fruK, BZ17_RS06540, WP_011191950.1, BZ17_RS07410, pgi, BZ17_RS15540, BZ17_RS07415, BZ17_RS07400, WP_011193249.1, BZ17_RS14795, BZ17_RS20625, glk, BZ17_RS05215, BZ17_RS09895, BZ17_RS13180, BZ17_RS09890, WP_011192654.1, BZ17_RS21370, 273123.1.217_22.peg, BZ17_RS13420, 273123.1.4380_27.peg, 273123.1.3864_30.peg, 273123.1.1473_33.peg, 273123.1.201_34.peg, 273123.1.806_33.peg, BZ17_RS19445, BZ17_RS01265, ppsA, 273123.1.2516_36.peg, 273123.1.2821_36.peg, 273123.1.225_45.peg

Subsystem: Glycolysis/gluconeogenesis